# Cardiolipin Biosynthesis CL(16:0/20:2(11Z,14Z)/20:5(5Z,8Z,11Z,14Z,17Z)/20:4(5Z,8Z,11Z,14Z)) (SMP0207136)

Organism: Homo sapiens
Category: Metabolite Pathway / Metabolic

## Description
Cardiolipin (CL) is an important component of the inner mitochondrial membrane where it constitutes about 20% of the total lipid composition. It is essential for the optimal function of numerous enzymes that are involved in mitochondrial energy metabolism (Wikipedia). Cardiolipin biosynthesis occurs mainly in the mitochondria, but there also exists an alternative synthesis route for CDP-diacylglycerol that takes place in the endoplasmic reticulum. This second route may supplement this pathway. All membrane-localized enzymes are coloured dark green in the image. First, dihydroxyacetone phosphate (or glycerone phosphate) from glycolysis is used by the cytosolic enzyme glycerol-3-phosphate dehydrogenase [NAD(+)] to synthesize sn-glycerol 3-phosphate. Second, the mitochondrial outer membrane enzyme glycerol-3-phosphate acyltransferase esterifies an acyl-group to the sn-1 position of sn-glycerol 3-phosphate to form 1-acyl-sn-glycerol 3-phosphate (lysophosphatidic acid or LPA). Third, the enzyme 1-acyl-sn-glycerol-3-phosphate acyltransferase converts LPA into phosphatidic acid (PA or 1,2-diacyl-sn-glycerol 3-phosphate) by esterifying an acyl-group to the sn-2 position of the glycerol backbone. PA is then transferred to the inner mitochondrial membrane to continue cardiolipin synthesis. Fourth, magnesium-dependent phosphatidate cytidylyltransferase catalyzes the conversion of PA into CDP-diacylglycerol. Fifth, CDP-diacylglycerol--glycerol-3-phosphate 3-phosphatidyltransferase synthesizes phosphatidylglycerophosphate (PGP). Sixth, phosphatidylglycerophosphatase and protein-tyrosine phosphatase dephosphorylates PGP to form phosphatidylglycerol (PG). Last, cardiolipin synthase catalyzes the synthesis of cardiolipin by transferring a phosphatidyl group from a second CDP-diacylglycerol to PG. It requires a divalent metal cation cofactor.

## Proteins
Glycerol-3-phosphate dehydrogenase [NAD(+)], cytoplasmic (GPD1, P21695); 1-Acyl-sn-glycerol-3-phosphate acyltransferase epsilon (AGPAT5, Q9NUQ2); Phosphatidate cytidylyltransferase 2 (CDS2, O95674); CDP-diacylglycerol--glycerol-3-phosphate 3-phosphatidyltransferase, mitochondrial (PGS1, Q32NB8); Phosphatidylglycerophosphatase and protein-tyrosine phosphatase 1 (PTPMT1, Q8WUK0); Cardiolipin synthase (CRLS1, Q9UJA2); Glycerol-3-phosphate acyltransferase

## Genes in the diagram
GPAM

## Metabolites
Coenzyme A; Cytidine monophosphate; Cytidine triphosphate; Dihydroxyacetone phosphate; Eicosadienoyl-CoA; Glycerol 3-phosphate; Hydrogen Ion; LysoPA(16:0/0:0); NAD; NADH; PA(16:0/20:2(11Z,14Z)); PG(16:0/16:0); Phosphate; Pyrophosphate; Water

## Reactions among these elements
1. Dihydroxyacetone phosphate + NADH => Glycerol 3-phosphate + NAD; catalysed by Glycerol-3-phosphate dehydrogenase [NAD(+)], cytoplasmic (GPD1)
2. LysoPA(16:0/0:0) + Eicosadienoyl-CoA => Coenzyme A + PA(16:0/20:2(11Z,14Z)); catalysed by 1-Acyl-sn-glycerol-3-phosphate acyltransferase epsilon

## References
PMID 16678169, PMID 21173190, PMID 22409430, PMID 16460752, PMID 24549054, PMID 7772607, PMID 14702039, PMID 17974005